One subsystem of Model Exported from COBRA Toolbox (emilpaulitz/PCM), a genome-scale metabolic model of Arabidopsis thaliana: 3 reactions and 4 genes.

1. GTP:alpha-D-mannose-1-phosphate guanylyltransferase, EC 2.7.7.13
   Guanosine triphosphate + H+, proton + D-Mannose 1-phosphate => Diphosphate, Pyrophosphate + GDP-mannose  (chloroplast)
   Rhea 15229, 15230; KEGG R00885; MetaNetX MNXR145509
   Note: Imported from aragem model, gpr from Uniprot

2. GDP-alpha-D-mannose 4,6-hydro-lyase (GDP-4-dehydro-alpha-D-rhamnose-forming);, EC 4.2.1.47
   GDP-mannose => H2O, water + GDP-4-dehydro-6-deoxy-D-mannose  (chloroplast)
   Genes: Potri.005G116200 or Potri.007G013900 or GMD1 [At5g66280]
   Rhea 23820, 23821; KEGG R00888; MetaNetX MNXR189638
   Note: Evidence and GPR from Uniprot or BRENDA

3. GDP-L-fucose:NADP+ 4-oxidoreductase (3,5-epimerizing), EC 1.1.1.271
   Nicotinamide adenine dinucleotide phosphate - reduced + H+, proton + GDP-4-dehydro-6-deoxy-D-mannose => Nicotinamide adenine dinucleotide phosphate + GDP-L-fucose  (chloroplast)
   Genes: A0A7G2DUG9
   Rhea 18885, 18886; KEGG R05692; MetaNetX MNXR198692
   Note: Imported from aragem model, gpr from Uniprot

Subsystem: Biosynthesis of various nucleotide sugars